One subsystem of Path2Models BMID000000140928, a genome-scale metabolic model of Prochlorococcus marinus (strain NATL2A): 24 reactions and 10 genes.
The model assigns no subsystems; reactions are grouped by the KEGG pathway of their KEGG reaction, so a group may be only a fragment of its pathway. Arrows are two-way because the pipeline did not curate directions.

1. R03898, EC 4.2.1.35
   H2O + citraconate(2-) <-> D-erythro-3-methylmalate(2-)  (intracellular)
   Genes: PMN2A_1621 or PMN2A_1622

2. (2R,3S)-3-methylmalate:NAD+ oxidoreductase, EC 1.1.1.85, 1.1.1.n5
   NADH(2-) + CO(2) + 2-oxobutanoate <-> D-erythro-3-methylmalate(2-) + NAD(+)  (intracellular)
   Genes: PMN2A_0194

3. 3-Isopropylmalate:NAD+ oxidoreductase, EC 1.1.1.85
   H(+) + NADH(2-) + (2S)-2-isopropyl-3-oxosuccinate(2-) <-> NAD(+) + (2R,3S)-3-isopropylmalate(2-)  (intracellular)
   Genes: PMN2A_0194

4. 3-Isopropylmalate hydro-lyase, EC 4.2.1.33
   (2R,3S)-3-isopropylmalate(2-) <-> 2-isopropylmaleate(2-) + H2O  (intracellular)
   Genes: PMN2A_1621 or PMN2A_1622

5. 2-Isopropylmalate hydro-lyase, EC 4.2.1.33
   (2S)-2-isopropylmalate(2-) <-> 2-isopropylmaleate(2-) + H2O  (intracellular)
   Genes: PMN2A_1621 or PMN2A_1622

6. L-leucine:NAD+ oxidoreductase (deaminating), EC 1.4.1.9
   H(+) + NADH(2-) + NH4(+) + 4-methyl-2-oxopentanoate <-> L-leucine zwitterion + H2O + NAD(+)  (intracellular)
   Genes: PMN2A_0332

7. L-Leucine:2-oxoglutarate aminotransferase, EC 2.6.1.42, 2.6.1.6, 2.6.1.67
   4-methyl-2-oxopentanoate + L-glutamate <-> L-leucine zwitterion + 2-oxoglutarate  (intracellular)
   Genes: PMN2A_0332

8. L-Valine:2-oxoglutarate aminotransferase, EC 2.6.1.42, 2.6.1.6
   3-methyl-2-oxobutanoate + L-glutamate <-> L-valine zwitterion + 2-oxoglutarate  (intracellular)
   Genes: PMN2A_0332

9. L-Isoleucine:2-oxoglutarate aminotransferase, EC 2.6.1.42, 2.6.1.67
   2-oxoglutarate + L-isoleucine zwitterion <-> (S)-3-methyl-2-oxovalerate + L-glutamate  (intracellular)
   Genes: PMN2A_0332

10. (R)-2,3-Dihydroxy-3-methylpentanoate hydro-lyase, EC 4.2.1.9
   H2O + (S)-3-methyl-2-oxovalerate <-> (2R,3R)-2,3-dihydroxy-3-methylpentanoate  (intracellular)
   Genes: PMN2A_0180

11. (R)-2,3-Dihydroxy-3-methylpentanoate:NADP+ oxidoreductase (isomerizing), EC 1.1.1.86
   H(+) + (R)-3-hydroxy-3-methyl-2-oxopentanoate + NADPH <-> (2R,3R)-2,3-dihydroxy-3-methylpentanoate + NADP(+)  (intracellular)
   Genes: PMN2A_0881

12. (R)-2,3-Dihydroxy-3-methylbutanoate:NADP+ oxidoreductase (isomerizing), EC 1.1.1.86
   H(+) + 3-hydroxy-3-methyl-2-oxobutanoate + NADPH <-> NADP(+) + 2,3-dihydroxy-3-methylbutanoate  (intracellular)
   Genes: PMN2A_0881

13. 2,3-Dihydroxy-3-methylbutanoate hydro-lyase, EC 4.2.1.9
   2,3-dihydroxy-3-methylbutanoate <-> H2O + 3-methyl-2-oxobutanoate  (intracellular)
   Genes: PMN2A_0180

14. acetyl-CoA:3-methyl-2-oxobutanoate C-acetyltransferase (thioester-hydrolysing, carboxymethyl-forming), EC 2.3.3.13, 4.1.3.12
   H2O + acetyl-CoA(4-) + 3-methyl-2-oxobutanoate <-> H(+) + CoA + (2S)-2-isopropylmalate(2-)  (intracellular)
   Genes: PMN2A_0686

15. L-Valine:pyruvate aminotransferase, EC 2.6.1.66
   3-methyl-2-oxobutanoate + L-alanine zwitterion <-> L-valine zwitterion + pyruvate  (intracellular)
   Genes: PMN2A_0332

16. pyruvate:2-oxobutanoate acetaldehydetransferase (decarboxylating), EC 2.2.1.6, 4.1.3.18
   H(+) + 2-oxobutanoate + pyruvate <-> (S)-2-hydroxy-2-ethyl-3-oxobutanoate + CO(2)  (intracellular)
   Genes: PMN2A_0764 or PMN2A_1858

17. (S)-2-Aceto-2-hydroxybutanoate:NADP+ oxidoreductase (isomerizing), EC 1.1.1.86, 5.4.99.3
   (S)-2-hydroxy-2-ethyl-3-oxobutanoate <-> (R)-3-hydroxy-3-methyl-2-oxopentanoate  (intracellular)
   Genes: PMN2A_0881

18. pyruvate:pyruvate acetaldehydetransferase (decarboxylating), EC 2.2.1.6, 4.1.3.18
   H(+) + 2 pyruvate <-> CO(2) + 2-acetyllactate  (intracellular)
   Genes: PMN2A_0764 or PMN2A_1858

19. 2-Acetolactate methylmutase, EC 1.1.1.86, 5.4.99.3
   3-hydroxy-3-methyl-2-oxobutanoate <-> 2-acetyllactate  (intracellular)
   Genes: PMN2A_0881

20. R01652, EC 1.1.1.85
   H(+) + (2S)-2-isopropyl-3-oxosuccinate(2-) <-> CO(2) + 4-methyl-2-oxopentanoate  (intracellular)
   Genes: PMN2A_0194

21. L-Valine:NAD+ oxidoreductase(deaminating), EC 1.4.1.23, 1.4.1.9
   H(+) + NADH(2-) + NH4(+) + 3-methyl-2-oxobutanoate <-> L-valine zwitterion + H2O + NAD(+)  (intracellular)
   Genes: PMN2A_0332

22. L-Isoleucine:NAD+ oxidoreductase(deaminating), EC 1.4.1.9
   H2O + L-isoleucine zwitterion + NAD(+) <-> H(+) + NADH(2-) + NH4(+) + (S)-3-methyl-2-oxovalerate  (intracellular)
   Genes: PMN2A_0332

23. L-threonine ammonia-lyase (2-oxobutanoate-forming), EC 4.3.1.19
   NH4(+) + 2-oxobutanoate <-> L-threonine zwitterion  (intracellular)
   Genes: PMN2A_0299

24. (R)-2-Methylmalate hydro-lyase, EC 4.2.1.35
   H2O + citraconate(2-) <-> D-citramalate(2-)  (intracellular)
   Genes: PMN2A_1621 or PMN2A_1622

Subsystem: Valine, leucine and isoleucine biosynthesis